OGlycModel (HelgeMonsson/MasterThesis), a genome-scale metabolic model of Escherichia coli str. K-12 substr. MG1655: subsystems with one or two reactions
The model file names no subsystems; reactions are grouped by the subsystem or pathway that their identifiers have in BiGG, VMH, KEGG or MetaCyc, so a group may be only a fragment of its pathway.

Benzoate degradation
- CoA + 3-Oxoadipyl-CoA => Acetyl-CoA + Succinyl-CoA in the cytosol. 3-oxoadipyl-CoA thiolase (EC 2.3.1.16, 2.3.1.174), encoded by paaJ.

Alternate Carbon
- Trans-Aconitate <=> Cis-Aconitate in the cytosol. Aconitate isomerase (spontaneous) (EC 5.3.3.7), spontaneous (no gene).
- Trans-Aconitate + S-Adenosyl-L-methionine => E-3-carboxy-2-pentenedioate 6-methyl ester + S-Adenosyl-L-homocysteine in the cytosol. Trans-aconitate methyltransferase (EC 2.1.1.144), encoded by tam.

Riboflavin metabolism
- FMN + H2O => Phosphate + Riboflavin in the cytosol. Acid phosphatase (FMN) (EC 3.1.3.102, 3.1.3.2), encoded by yigB or cof or ybjI.

Glycine, serine and threonine metabolism
- Betaine aldehyde + H2O + NAD+ => Glycine betaine + 2 H+ + NADH in the cytosol. Betaine-aldehyde dehydrogenase (EC 1.2.1.8), encoded by betB.

Alternate Carbon and Nitrogen source, Amines and Polyamines Metabolism
- Betaine aldehyde + H2O + NADP+ => Glycine betaine + 2 H+ + NADPH in the cytosol. Betaine-aldehyde dehydrogenase (EC 1.2.1.8), encoded by betB.

ROS Detoxification
- 2 Hydrogen peroxide => 2 H2O + O2 in the cytosol. Catalase (EC 1.11.1.21, 1.11.1.6), encoded by katE or katG.
- 2 H+ + 2 Superoxide anion => Hydrogen peroxide + O2 in the cytosol. Superoxide dismutase (EC 1.15.1.1), encoded by sodA or sodB.

Other Amino Acid Metabolism
- Choline + NAD+ => Betaine aldehyde + H+ + NADH in the cytosol. Choline dehydrogenase (EC 1.1.1, 1.1.1.1), encoded by betA.

Sulfite metabolism
- Hydrogen cyanide + Thiosulfate => H+ + Sulfite + Thiocyanate in the cytosol. Cyanide sulfurtransferase (EC 2.8.1.1), encoded by glpE or ygaP or sseA.

Transport
- Periplasmic protein disulfide isomerase I (reduced) [periplasm] + Ubiquinone-8 [cytosol] => Periplasmic protein disulfide isomerase I (oxidized) [periplasm] + Ubiquinol-8 [cytosol]. DsbA protein reoxidation reaction (aerobic), encoded by dsbB and dsbA.
- Periplasmic protein disulfide isomerase I (reduced) [periplasm] + Menaquinone 8 [cytosol] => Periplasmic protein disulfide isomerase I (oxidized) [periplasm] + Menaquinol 8 [cytosol]. DsbA protein reoxidation reaction (anaerobic), encoded by dsbB and dsbA.

Iron uptake and metabolism
- 2 Flavodoxin semi oxidized + NADPH => 2 Flavodoxin reduced + H+ + NADP+ in the cytosol. Flavodoxin reductase (NADPH), encoded by (fpr and fldB) or (fpr and fldA).

Glutathione metabolism
- 2 Reduced glutathione + Hydrogen peroxide => Oxidized glutathione + 2 H2O in the cytosol. Glutathione peridoxase (EC 1.11.1.9), encoded by btuE.

Butanoate metabolism
- CO2 + H2O <=> H+ + Bicarbonate in the cytosol. HCO3 equilibration reaction (EC 4.2.1.1), encoded by can or cynT.

Selenoamino acid metabolism
- ATP + H2O + Selenide => AMP + Phosphate + Selenophosphate in the cytosol. Selenophosphate synthase (EC 2.7.9.3), encoded by selD.

Cofactor and Prosthetic Group Metabolism
- Hydrogen peroxide + Reduced thioredoxin => 2 H2O + Oxidized thioredoxin in the cytosol. Hydrogen peroxide reductase (thioredoxin) (EC 1.11.1.15, 1.11.1.16), encoded by (trxA and bcp) or btuE or (trxC and bcp).

Nucleotides and nucleic acids
- 2 H2O + O2 + Urate => Allantoin + CO2 + Hydrogen peroxide in the cytosol. Uricase (EC 1.7.3.3), no gene assigned.